One subsystem of EMBL GEMs Mycobacterium houstonense type strain ATCC 49403, a genome-scale metabolic model of Mycobacterium houstonense type strain ATCC 49403: 6 reactions and 7 genes.
The model file names no subsystems; reactions are grouped by the subsystem or pathway that their identifiers have in BiGG, VMH, KEGG or MetaCyc, so a group may be only a fragment of its pathway.

reaction | equation | compartment | EC | gene rule | PMID
Lysine oxygenase | L-Lysine + O2 -> CO2 + H+ + H2O + 5-Aminopentanamide | cytosol | 1.13.12.2 | - | -
APENTAMAH | H2O + 5-Aminopentanamide -> 5-Aminopentanoate + Ammonia | cytosol | 3.5.1.30 | WP_074132993.1 | -
5-aminopentanoate:2-oxoglutarate aminotransferase | 2-Oxoglutarate + 5-Aminopentanoate <-> L-Glutamate + 5-Oxopentanoate | cytosol | 2.6.1.48 | WP_066896156.1 | -
Glutarate-semialdehyde:NAD+ oxidoreductase | H2O + NAD+ + 5-Oxopentanoate -> 2 H+ + NADH + Glutarate | cytosol | 1.2.1.20 | WP_003882601.1 or WP_066899245.1 or WP_066902073.1 | -
Glutaryl-CoA synthetase | ATP + CoA + Glutarate -> ADP + Phosphate + Glutaryl-CoA | cytosol | 6.2.1.6 | - | -
Glutaryl-CoA dehydrogenase (citosol) | FAD + H+ + Glutaryl-CoA -> Crotonoyl-CoA + CO2 + FADH2 | cytosol | 1.3.99.7 | WP_066896463.1 or WP_066898533.1 | -

Subsystem: Lysine metabolism